One subsystem of 1357994.3 (emmamglass/PATHGENN), a genome-scale metabolic model of Campylobacter jejuni subsp. jejuni 00-2425: 8 reactions and 7 genes.
The model file names no subsystems; reactions are grouped by the subsystem or pathway that their identifiers have in BiGG, VMH, KEGG or MetaCyc, so a group may be only a fragment of its pathway.
The model names genes by KEGG entries, such as cjej:N564_01129. These are probably homologs, not this organism's own genes.

- 2-Hydroxybutyrate + NAD <-> NADH + H+ + 2-Oxobutyrate in the cytosol. 2-Hydroxybutyrate:NAD+ oxidoreductase (EC 1.1.1.27), encoded by cjej:N564_01129.
- 1-Aminocyclopropane-1-carboxylate + H2O <-> NH3 + 2-Oxobutyrate in the cytosol. 1-Aminocyclopropane-1-Carboxylate Deaminase (EC 3.5.99.7, 4.1.99.4-), encoded by cje:Cj0600.
- Propionate + ATP <-> ADP + Propionyl phosphate in the cytosol. ATP:propanoate phosphotransferase (EC 2.7.2.1, 2.7.2.15), encoded by cjp:A911_03355.
- Propionyl-CoA + Phosphate <-> Propionyl phosphate + CoA in the cytosol. PTAALT-RXN (EC 2.3.1.-, 2.3.1.222, 2.3.1.8), encoded by cjeu:N565_00716.
- ATP + Propionate -> Propionyladenylate + PPi in the cytosol. ATP:propanoate adenyltransferase (EC 6.2.1.1, 6.2.1.17), encoded by cje:Cj1537c.
- CoA + Propionyladenylate <-> AMP + H+ + Propionyl-CoA in the cytosol. Propionyladenylate:Coa Propionyltransferase (EC 6.2.1.1, 6.2.1.17), encoded by cje:Cj1537c.
- 2-Methylcitrate <-> H2O + cis-2-Methylaconitate in the cytosol. 2-Hydroxybutane-1,2,3-tricarboxylate hydro-lyase (EC 4.2.1.79), encoded by ape:APE_2147.1.
- cis-2-Methylaconitate + H2O <-> Methylisocitrate in the cytosol. 2-Methylisocitrate Dehydratase (EC 4.2.1.99), encoded by cje:Cj0835c.

Subsystem: Propanoate metabolism